Phosphatidylcholine Biosynthesis PC(14:0/18:1(9Z)) (SMP0014223, PW015093)

Organism: Homo sapiens
Category: Metabolite Pathway / Metabolic

Summary:
Phosphatidylcholines (PC) are a class of phospholipids that incorporate a phosphocholine headgroup into a diacylglycerol backbone. They are the most abundant phospholipid in eukaryotic cell membranes and has both structural and signalling roles. In eukaryotes, there exist two phosphatidylcholine biosynthesis pathways: the Kennedy pathway and the methylation pathway. The Kennedy pathway begins with the direct phosphorylation of free choline into phosphocholine followed by conversion into CDP-choline and subsequently phosphatidylcholine. It is the major synthesis route in animals. The methylation pathway involves the 3 successive methylations of phosphatidylethanolamine to form phosphatidylcholine. The first reaction of the Kennedy pathway involves the cytosol-localized enzyme choline/ethanolamine kinase catalyzing the conversion of choline into phosphocholine. Second, choline-phosphate cytidylyltransferase, localized to the endoplasmic reticulum membrane, catalyzes the conversion of phosphocholine to CDP-choline. Last, choline/ethanolaminephosphotransferase catalyzes phosphatidylcholine biosynthesis from CDP-choline. It requires either magnesium or manganese ions as cofactors. A parallel Kennedy pathway forms phosphatidylethanolamine from ethanolamine - the only difference being a different enzyme, ethanolamine-phosphate cytidylyltransferase, catalyzing the second step. Phosphatidylethanolamine is also synthesized from phosphatidylserine in the mitochondrial membrane by phosphatidylserine decarboxylase. Phosphatidylethanolamine funnels into the methylation pathway in which phosphatidylethanolamine N-methyltransferase (PEMT) then catalyzes three sequential N-methylation steps to convert phosphatidylethanolamine to phosphatidylcholine. PEMT uses S-adenosyl-L-methionine as a methyl donor.

Steps:
1. Ethanolamine + Adenosine triphosphate => Adenosine diphosphate + Hydrogen Ion + O-Phosphoethanolamine; enzyme: Choline kinase alpha (CHKA); EC 2.7.1.82
2. Cytidine triphosphate + O-Phosphoethanolamine => CDP-Ethanolamine + Pyrophosphate; enzyme: Ethanolamine-phosphate cytidylyltransferase (PCYT2); EC 2.7.7.14
3. CDP-Ethanolamine + DG(14:0/18:1(9Z)/0:0) => Cytidine monophosphate + PE(14:0/18:1(9Z)); enzyme: Choline/ethanolaminephosphotransferase 1 (CEPT1)
4. PE(14:0/18:1(9Z)) + S-Adenosylmethionine => PE-NMe(14:0/18:1(9Z)) + S-Adenosylhomocysteine; enzyme: Phosphatidylethanolamine N-methyltransferase (PEMT)
5. PE-NMe(14:0/18:1(9Z)) + S-Adenosylmethionine => S-Adenosylhomocysteine + PE-NMe2(14:0/18:1(9Z)); enzyme: Phosphatidylethanolamine N-methyltransferase (PEMT); EC 2.1.1.71
6. PE-NMe2(14:0/18:1(9Z)) + S-Adenosylmethionine => S-Adenosylhomocysteine + PC(14:0/18:1(9Z)); enzyme: Phosphatidylethanolamine N-methyltransferase (PEMT); EC 2.1.1.71
7. Choline + Adenosine triphosphate => Adenosine diphosphate + Phosphorylcholine; enzyme: Choline kinase alpha (CHKA)
8. Cytidine triphosphate + Phosphorylcholine => CDP-Choline + Pyrophosphate; enzyme: Choline-phosphate cytidylyltransferase A (PCYT1A); EC 2.7.7.15
9. DG(14:0/18:1(9Z)/0:0) + CDP-Choline => Cytidine monophosphate + Hydrogen Ion + PC(14:0/18:1(9Z)); enzyme: Choline/ethanolaminephosphotransferase 1 (CEPT1)
10. PS(14:0/18:1(9Z)) => Carbon dioxide + PE(14:0/18:1(9Z)); enzyme: Phosphatidylserine decarboxylase proenzyme (PISD)

Proteins:
Phosphatidylethanolamine N-methyltransferase (PEMT, Q9UBM1); Phosphatidylserine decarboxylase proenzyme (PISD, Q9UG56); Ethanolamine-phosphate cytidylyltransferase (PCYT2, Q99447); Choline/ethanolaminephosphotransferase 1 (CEPT1, Q9Y6K0); Choline kinase alpha (CHKA, P35790); Choline-phosphate cytidylyltransferase A (PCYT1A, P49585)

Metabolites:
Adenosine diphosphate; Adenosine triphosphate; CDP-Choline; CDP-Ethanolamine; Carbon dioxide; Choline; Cytidine monophosphate; Cytidine triphosphate; DG(14:0/18:1(9Z)/0:0); Ethanolamine; Hydrogen Ion; O-Phosphoethanolamine; PC(14:0/18:1(9Z)); PE(14:0/18:1(9Z)); PE-NMe(14:0/18:1(9Z)); PE-NMe2(14:0/18:1(9Z)); PS(14:0/18:1(9Z)); Phosphorylcholine; Pyrophosphate; S-Adenosylhomocysteine; S-Adenosylmethionine

References:
PMID 19915674, PMID 22791820, PMID 10893425, PMID 24387990, PMID 24387991, PMID 7918629, PMID 9083101, PMID 14702039